One subsystem of YL45 (AGStecher/OMM12-Resource), a genome-scale metabolic model of Turicimonas muris: 26 reactions and 1 gene.

1. Glycerol:NAD+ oxidoreductase, EC 1.1.1.21, 1.1.1.139
   NAD + Glycerol <=> H+ + NADH + D-Glyceraldehyde  (cytosol)
   Genes: QQQ97131_1

2. Glycerol:NADP+ oxidoreductase, EC 1.1.1.2
   NADP + Glycerol <=> H+ + NADPH + D-Glyceraldehyde  (cytosol)
   Genes: QQQ97131_1

3. Xylitol:NADP+ oxidoreductase, EC 1.1.1.21, 1.1.1.139
   NADP + Xylitol <=> H+ + NADPH + Xylose  (cytosol)
   Genes: QQQ97131_1

4. L-Arabitol:NAD+ 1-oxidoreductase, EC 1.1.1.21, 1.1.1.139
   NAD + L-Lyxitol <=> H+ + NADH + L-Arabinose  (cytosol)
   Genes: QQQ97131_1

5. L-Arabitol:NADP+ 1-oxidoreductase, EC 1.1.1.21, 1.1.1.139
   NADP + L-Lyxitol <=> H+ + NADPH + L-Arabinose  (cytosol)
   Genes: QQQ97131_1

6. D-Glucitol:NADP+ 1-oxidoreductase, EC 1.1.1.21, 1.1.1.139
   NADP + Sorbitol <=> H+ + NADPH + D-Glucose  (cytosol)
   Genes: QQQ97131_1

7. Propane-1,2-diol:NAD+ 1-oxidoreductase, EC 1.1.1.21, 1.1.1.139
   NADP + 1,2-Propanediol <=> H+ + NADPH + Lactaldehyde  (cytosol)
   Genes: QQQ97131_1

8. Lactaldehyde:NAD+ 1-oxidoreductase, EC 1.1.1.21, 1.1.1.139
   NAD + Lactaldehyde <=> H+ + NADH + 2-Oxopropanal  (cytosol)
   Genes: QQQ97131_1

9. (R)-Lactaldehyde:NAD+ oxidoreductase, EC 1.1.1.21, 1.1.1.139
   NAD + D-Lactaldehyde <=> H+ + NADH + 2-Oxopropanal  (cytosol)
   Genes: QQQ97131_1

10. Lactaldehyde:NAD+ 1-oxidoreductase, EC 1.1.1.21, 1.1.1.139
   NAD + L-Lactaldehyde <=> H+ + NADH + 2-Oxopropanal  (cytosol)
   Genes: QQQ97131_1

11. Alditol:NAD+ 1-oxidoreductase, EC 1.1.1.21, 1.1.1.139
   NAD + Alditol <=> H+ + NADH + Aldose  (cytosol)
   Genes: QQQ97131_1

12. Alditol:NADP+ 1-oxidoreductase, EC 1.1.1.21, 1.1.1.139
   NADP + Alditol <=> H+ + NADPH + Aldose  (cytosol)
   Genes: QQQ97131_1

13. galactitol:NAD+ 1-oxidoreductase, EC 1.1.1.21, 1.1.1.139
   H+ + NADH + Galactose <=> NAD + Dulcose  (cytosol)
   Genes: QQQ97131_1

14. galactitol:NADP+ 1-oxidoreductase, EC 1.1.1.21, 1.1.1.139
   H+ + NADPH + Galactose <=> NADP + Dulcose  (cytosol)
   Genes: QQQ97131_1

15. galactitol:NAD+ 1-oxidoreductase, EC 1.1.1.21, 1.1.1.139
   H+ + NADH + beta D-Galactose <=> NAD + Dulcose  (cytosol)
   Genes: QQQ97131_1

16. galactitol:NAD+ 1-oxidoreductase, EC 1.1.1.21, 1.1.1.139
   H+ + NADH + alpha-D-Galactose <=> NAD + Dulcose  (cytosol)
   Genes: QQQ97131_1

17. galactitol:NADP+ 1-oxidoreductase, EC 1.1.1.21, 1.1.1.139
   H+ + NADPH + beta D-Galactose <=> NADP + Dulcose  (cytosol)
   Genes: QQQ97131_1

18. galactitol:NADP+ 1-oxidoreductase, EC 1.1.1.21, 1.1.1.139
   H+ + NADPH + alpha-D-Galactose <=> NADP + Dulcose  (cytosol)
   Genes: QQQ97131_1

19. xylitol:NADP+ oxidoreductase, EC 1.1.1.21, 1.1.1.139
   NADP + Xylitol <=> H+ + NADPH + alpha-D-Xylose  (cytosol)
   Genes: QQQ97131_1

20. xylitol:NADP+ oxidoreductase, EC 1.1.1.21, 1.1.1.139
   NADP + Xylitol <=> H+ + NADPH + beta-D-Xylose  (cytosol)
   Genes: QQQ97131_1

21. L-Arabitol:NAD+ 1-oxidoreductase, EC 1.1.1.21, 1.1.1.139
   NAD + L-Lyxitol <=> H+ + NADH + beta-L-Arabinose  (cytosol)
   Genes: QQQ97131_1

22. L-Arabitol:NADP+ 1-oxidoreductase, EC 1.1.1.21, 1.1.1.139
   NADP + L-Lyxitol <=> H+ + NADPH + beta-L-Arabinose  (cytosol)
   Genes: QQQ97131_1

23. L-Arabitol:NAD+ 1-oxidoreductase, EC 1.1.1.21, 1.1.1.139
   NAD + L-Lyxitol <=> H+ + NADH + alpha-L-Arabinose  (cytosol)
   Genes: QQQ97131_1

24. L-Arabitol:NADP+ 1-oxidoreductase, EC 1.1.1.21, 1.1.1.139
   NADP + L-Lyxitol <=> H+ + NADPH + alpha-L-Arabinose  (cytosol)
   Genes: QQQ97131_1

25. Propane-1,2-diol:NAD+ 1-oxidoreductase, EC 1.1.1.21, 1.1.1.139
   NADP + (2S)-propane-1,2-diol <=> H+ + NADPH + L-Lactaldehyde  (cytosol)
   Genes: QQQ97131_1

26. Propane-1,2-diol:NAD+ 1-oxidoreductase, EC 1.1.1.21, 1.1.1.139
   NADP + (R)-1,2-Propanediol <=> H+ + NADPH + D-Lactaldehyde  (cytosol)
   Genes: QQQ97131_1

Subsystem: L-arabinose degradation II